Prokaryote_Universal (emmamglass/reconstructor): genome-scale metabolic model of an organism or community that the file does not name (continued)
- NADPH repair (prokaryotes): 2, 0
- 2-isopropylphenol degradation: 2, 0
- stearate biosynthesis I (animals and fungi): 2, 0
- wax esters biosynthesis II: 2, 0
- N1-methyl-N3-aminocarboxypropyl-pseudouridine-modified rRNA biosynthesis: 2, 0
- 4-coumarate degradation (anaerobic): 2, 0
- carbon disulfide oxidation I (anaerobic): 2, 0
- homogalacturonan biosynthesis: 2, 0
- plastoquinol-9 biosynthesis I: 2, 0
- indole-3-acetate inactivation II: 2, 0
- ammonia oxidation III: 2, 0
- 1,8-cineole degradation: 2, 0
- cis-zeatin biosynthesis: 2, 0
- naringenin glycoside biosynthesis: 2, 0
- choline degradation IV: 2, 0
- p-cumate degradation to 2-hydroxypentadienoate: 2, 0
- L-glutamate degradation IV: 2, 0
- willardiine and isowillardiine biosynthesis: 2, 0
- L-histidine degradation V: 2, 0
- theobromine biosynthesis II (via xanthine): 2, 0
- pinosylvin metabolism: 2, 0
- L-leucine degradation II: 2, 0
- ponciretin biosynthesis: 2, 0
- factor 420 polyglutamylation: 2, 0
- methanogenesis from methanol: 2, 0
- methanogenesis from methylamine: 2, 0
- methanogenesis from dimethylamine: 2, 0
- methanogenesis from trimethylamine: 2, 0
- methanogenesis from dimethylsulfide: 2, 0
- methanogenesis from tetramethylammonium: 2, 0
- cardiolipin biosynthesis II: 2, 0
- L-lysine degradation IV: 2, 0
- thiosulfate disproportionation I (thiol-dependent): 2, 0
- siroheme amide biosynthesis: 2, 0
- carbon disulfide oxidation II (aerobic): 2, 0
- chalcone 2'-O-glucoside biosynthesis: 2, 0
- chlorophyll a degradation II: 2, 0
- (5Z)-icosenoate biosynthesis: 2, 0
- punicate biosynthesis: 2, 0
- B series fagopyritols biosynthesis: 2, 0
- A series fagopyritols biosynthesis: 2, 0
- pyridine nucleotide cycling (plants): 2, 0
- raspberry ketone biosynthesis: 2, 0
- amaranthin biosynthesis: 2, 0
- 9-lipoxygenase and 9-allene oxide synthase pathway: 2, 0
- divinyl ether biosynthesis II: 2, 0
- gramine biosynthesis: 2, 0
- 4-nitrophenol degradation I: 2, 0
- diethylphosphate degradation: 2, 0
- adenosylcobalamin biosynthesis I (anaerobic): 2, 0
- 2-nitrotoluene degradation: 2, 0
- vestitol and sativan biosynthesis: 2, 0
- 3,5-dimethoxytoluene biosynthesis: 2, 0
- rot-2'-enonate biosynthesis: 2, 0
- xylan biosynthesis: 2, 0
- indole-3-acetate inactivation VI: 2, 0
- hyperforin and adhyperforin biosynthesis: 2, 0
- dalcochinin biosynthesis: 2, 0
- geranyl acetate biosynthesis: 2, 0
- menaquinol-9 biosynthesis: 2, 0
- phycoerythrobilin biosynthesis II: 2, 0
- bacillibactin biosynthesis: 2, 0
- glutaminyl-tRNAgln biosynthesis via transamidation: 2, 0
- m-xylene degradation (anaerobic): 2, 0
- geosmin biosynthesis: 2, 0
- aflatoxins B1 and G1 biosynthesis: 2, 0
- CDP-diacylglycerol biosynthesis III: 2, 0
- trehalose biosynthesis VI: 2, 0
- trehalose biosynthesis VII: 2, 0
- dimethyl sulfoxide degradation: 2, 0
- dimethylsulfoniopropanoate biosynthesis III (algae): 2, 0
- dimethylsulfoniopropanoate biosynthesis II (Spartina): 2, 0
- 1,3-dichlorobenzene degradation: 2, 0
- 4-chloro-2-methylphenoxyacetate degradation: 2, 0
- 3-chlorocatechol degradation I (ortho): 2, 0
- 1,2,4,5-tetrachlorobenzene degradation: 2, 0
- 1,2-dichlorobenzene degradation: 2, 0
- 3-chlorotoluene degradation I: 2, 0
- (S)-reticuline biosynthesis II: 2, 0
- GDP-D-glycero-alpha-D-manno-heptose biosynthesis: 2, 0
- NADH to trimethylamine N-oxide electron transfer: 2, 0
- glutarate degradation: 2, 0
- oleate beta-oxidation (thioesterase-dependent, yeast): 2, 0
- curcumin degradation: 2, 0
- methylerythritol phosphate pathway II: 2, 0
- glycine betaine biosynthesis III (plants): 2, 0
- mycothiol-mediated detoxification: 2, 0
- superpathway of ubiquinol-6 biosynthesis (eukaryotic): 2, 0
- progesterone biosynthesis: 2, 0
- creatinine degradation I: 2, 0
- sulfite oxidation I: 2, 0
- assimilatory sulfate reduction II: 2, 0
- thiosulfate oxidation I (to tetrathionate): 2, 0
- chitin biosynthesis: 2, 0
- UDP-sugars interconversion: 2, 0
- lotaustralin degradation: 2, 0
- L-citrulline biosynthesis: 2, 0
- dimethyl sulfide biosynthesis from methionine: 2, 0
- arsenic detoxification (yeast): 2, 0
- dhurrin degradation: 2, 0
- L-arginine degradation IV (arginine decarboxylase/agmatine deiminase pathway): 2, 0
- nitric oxide biosynthesis I (plants): 2, 0
- 6'-dechloromelleolide F biosynthesis: 2, 0
- 3-amino-3-phenylpropanoyl-CoA biosynthesis: 2, 0
- 2-chloroacrylate degradation I: 2, 0
- N6-L-threonylcarbamoyladenosine37-modified tRNA biosynthesis: 2, 0
- L-cysteine biosynthesis V (mycobacteria): 2, 0
- 2-aminoethylphosphonate degradation III: 2, 0
- NiFe(CO)(CN)2 cofactor biosynthesis: 2, 0
- N-end rule pathway I (prokaryotic): 2, 0
- bisbenzylisoquinoline alkaloid biosynthesis: 2, 0
- ammonia oxidation II (anaerobic): 2, 0
- 6,7,4'-trihydroxyisoflavone biosynthesis: 2, 0
- wax esters biosynthesis I: 2, 0
- N-acetylglutaminylglutamine amide biosynthesis: 2, 0
- protein O-[N-acetyl]-glucosylation: 2, 0
- sulfide oxidation IV (metazoa): 2, 0
- (+)-pisatin biosynthesis: 2, 0
- rutin degradation (plants): 2, 0
- chitobiose degradation: 2, 0
- crotonate fermentation (to acetate and cyclohexane carboxylate): 2, 0
- linustatin bioactivation: 2, 0
- 5-(carboxymethoxy)uridine biosynthesis: 2, 0
- 3-(4-sulfophenyl)butanoate degradation: 2, 0
- geranyl beta-primeveroside biosynthesis: 2, 0
- branched-chain polyamines biosynthesis: 2, 0
- sulfoquinovosyl diacylglycerides and sulfoquinovosyl glycerol degradation: 2, 0
- retinol biosynthesis: 2, 0
- ethylene glycol biosynthesis (engineered): 2, 0
- protein O-mannosylation III (mammals, core M3): 2, 0
- heme b biosynthesis III (from siroheme): 2, 0
- palmitoleate biosynthesis III (cyanobacteria): 2, 0
- adenosylcobalamin biosynthesis from adenosylcobinamide-GDP II: 2, 0
- nostoxanthin biosynthesis: 2, 0
- pelargonidin diglucoside biosynthesis (acyl-glucose dependent): 2, 0
- UDP-N-acetylmuramoyl-pentapeptide biosynthesis III (meso-diaminopimelate containing): 2, 0
- omega-sulfo-II-dihydromenaquinone-9 biosynthesis: 2, 0
- methylwyosine biosynthesis: 2, 0
- gadusol biosynthesis: 2, 0
- 3-hydroxy-4-methyl-anthranilate biosynthesis II: 2, 0
- alpha-cyclopiazonate biosynthesis: 2, 0
- aspyridone A biosynthesis: 2, 0
- (R)-canadine biosynthesis: 2, 0
- rhabduscin biosynthesis: 2, 0
- bis(guanylyl molybdenum cofactor) biosynthesis: 2, 0
- nicotine degradation III (VPP pathway): 2, 0
- luteolinidin 5-O-glucoside biosynthesis: 2, 0
- neoxaline biosynthesis: 2, 0
- citrate degradation: 2, 0
- quercetin diglycoside biosynthesis (pollen-specific): 2, 0
- CDP-D-mannitol biosynthesis: 2, 0
- L-isoleucine biosynthesis V: 2, 0
- mercaptosuccinate degradation: 2, 0
- sch210971 and sch210972 biosynthesis: 2, 0
- 5-hexynoate biosynthesis: 2, 0
- biotin-carboxyl carrier protein assembly: 2, 0
- linuron degradation: 2, 0
- pinolenate and coniferonate biosynthesis: 2, 0
- D-arginine degradation: 2, 0
- isoniazid activation: 2, 0
- aflatrem biosynthesis: 2, 0
- S-(6-hydroxy-4-methylhexan-4-yl)-L-cysteinylglycine degradation: 2, 0
- 2-chloroacrylate degradation II: 2, 0
- (+)-secoisolariciresinol diglucoside biosynthesis: 2, 0
- hypotaurine degradation: 2, 0
- quercetin glucoside degradation (Allium): 2, 0
- 2-O-acetyl-3-O-trans-coutarate biosynthesis: 2, 0
- protein O-mannosylation II (mammals, core M1 and core M2): 2, 0
- staphyloferrin A biosynthesis: 2, 0
- citreoisocoumarin and bikisocoumarin biosynthesis: 2, 0
- acinetobactin biosynthesis: 2, 0
- bombykol biosynthesis: 2, 0
- 5,6-dimethylbenzimidazole biosynthesis II (anaerobic): 2, 0
- mycocyclosin biosynthesis: 2, 0
- ursodeoxycholate biosynthesis (bacteria): 2, 0
- (-)-4'-demethyl-epipodophyllotoxin biosynthesis: 2, 0
- abscisic acid degradation to neophaseic acid: 2, 0
- 3-[(E)-2-isocyanoethenyl]-1H-indole biosynthesis: 2, 0
- quercetin gentiotetraside biosynthesis: 2, 0
- S-(6-hydroxy-4-methylhexan-4-yl)-L-cysteinylglycine biosynthesis: 2, 0
- nitric oxide biosynthesis III (bacteria): 2, 0
- rhizobitoxine biosynthesis: 2, 0
- lampranthin biosynthesis: 2, 0
- glyphosate degradation III: 2, 0
- N-end rule pathway II (prokaryotic): 2, 0
- aspirin triggered resolvin E biosynthesis: 2, 0
- delphinidin diglucoside biosynthesis (acyl-glucose dependent): 2, 0
- tetracycline resistance: 2, 0
- protein S-nitrosylation and denitrosylation: 2, 0
- myricetin gentiobioside biosynthesis: 2, 0
- 12-epi-fischerindole biosynthesis: 2, 0
- ipsdienol biosynthesis: 2, 0
- (2S,3E)-2-amino-4-methoxy-but-3-enoate biosynthesis: 2, 0
- geraniol biosynthesis (cytosol): 2, 0
- vitamin B6 degradation II: 2, 0
- mitomycin biosynthesis: 2, 0
- arctigenin and isoarctigenin biosynthesis: 2, 0
- alpha-linolenate biosynthesis I (plants and red algae): 2, 0
- biosynthesis of Lewis epitopes (H. pylori): 2, 0
- bisphenol A degradation: 2, 0
- prenylated FMNH2 biosynthesis: 2, 0
- 3,3'-thiodipropanoate degradation: 2, 0
- vitamin D3 biosynthesis: 2, 0
- tenellin biosynthesis: 2, 0
- heme a biosynthesis: 2, 0
- ellagic acid degradation to urolithins: 2, 0
- GDP-mycosamine biosynthesis: 2, 0
- 2-acetamido-4-amino-2,4,6-trideoxy-alpha-D-galactosyl-diphospho-ditrans,octacis-undecaprenol biosynthesis: 2, 0
- dTDP-D-beta-fucofuranose biosynthesis: 2, 0
- lauryl-hydroxychlorobactene glucoside biosynthesis: 2, 0
- bile acid 7beta-dehydroxylation: 2, 0
- octanoyl-[acyl-carrier protein] biosynthesis (mitochondria, yeast): 2, 0
- chlorzoxazone degradation: 2, 0
- Kdo8N transfer to lipid IVA: 2, 0
- lipoprotein posttranslational modification: 2, 0
- perillyl aldehyde biosynthesis: 2, 0
- esculetin biosynthesis: 2, 0
- ferrichrome A biosynthesis: 2, 0
- UDP-N-acetyl-beta-L-quinovosamine biosynthesis: 2, 0
- cichoriin interconversion: 2, 0
- apigeninidin 5-O-glucoside biosynthesis: 2, 0
- hinokinin biosynthesis: 2, 0
- galactolipid biosynthesis II: 2, 0
- arachidonate biosynthesis IV (8-detaturase, lower eukaryotes): 2, 0
- bile acids epimerization: 2, 0
- 2-hydroxyparaconate and itatartarate biosynthesis: 2, 0
- naphthalene degradation (anaerobic): 2, 0
- (R)- and (S)-3-hydroxybutanoate biosynthesis (engineered): 2, 0
- phenylethanol glycoconjugate biosynthesis: 2, 0
- astaxanthin biosynthesis (bacteria, fungi, algae): 2, 0
- o-diquinones biosynthesis: 1, 0
- gluconeogenesis III: 1, 0
- oxalate biosynthesis: 1, 0
- S-methyl-L-methionine cycle: 1, 0
- nitroethane degradation: 1, 0
- guaiacol biosynthesis: 1, 0
- glycerol degradation V: 1, 0
- choline-O-sulfate degradation: 1, 0
- L-tryptophan degradation VIII (to tryptophol): 1, 0
- adenosine 5'-phosphoramidate biosynthesis: 1, 0
- sedoheptulose bisphosphate bypass: 1, 0
- homospermidine biosynthesis: 1, 0
- D-carnitine degradation I: 1, 0
- itaconate degradation: 1, 0
- benzoylanthranilate biosynthesis: 1, 0
- cyclic 2,3-bisphosphoglycerate biosynthesis: 1, 0
- homoglutathione biosynthesis: 1, 0
- fluoroacetate degradation: 1, 0
- caffeoylglucarate biosynthesis: 1, 0
- L-asparagine degradation III (mammalian): 1, 0
- ricinine degradation: 1, 0
- kievitone detoxification: 1, 0
- xanthommatin biosynthesis: 1, 0
- di-homo-gamma-linolenate metabolites biosynthesis: 1, 0
- fluorene degradation II: 1, 0
- rubber biosynthesis: 1, 0
- acetyl-CoA fermentation to butanoate II: 1, 0
- acetone degradation II (to acetoacetate): 1, 0
- thiocyanate degradation II: 1, 0
- digitoxigenin biosynthesis: 1, 0
- cardenolide biosynthesis: 1, 0
- oxalate degradation II: 1, 0
- cyanurate degradation: 1, 0
- L-tyrosine degradation IV (to 4-methylphenol): 1, 0
- nitric oxide biosynthesis II (mammals): 1, 0
- hydrogen oxidation II (aerobic, NAD): 1, 0
- S-adenosyl-L-methionine cycle I: 1, 0
- Other types of O-glycan biosynthesis: 1, 0
- 4-chlorocatechol degradation: 1, 0
- hydrogen oxidation III (anaerobic, NADP): 1, 0
- UREA CYCLE: 1, 0
- 5'-deoxyadenosine degradation II: 1, 0
- 9-decynoate biosynthesis: 1, 0
- L-galactonate degradation: 1, 0
- gamma-butyrobetaine degradation I: 1, 0
- L-methionine salvage from L-homocysteine: 1, 0
- sulfoquinovose degradation V: 1, 0
- pyruvate fermentation to propanoate I: 1, 0
- acetoin degradation: 1, 0
- dipicolinate biosynthesis: 1, 0
- L-malate degradation I: 1, 0
- L-phenylalanine biosynthesis III (cytosolic, plants): 1, 0
- erythro-tetrahydrobiopterin biosynthesis I: 1, 0
- phenylethyl acetate biosynthesis: 1, 0
- arsenic detoxification (plants): 1, 0
- stearate biosynthesis III (fungi): 1, 0
- superpathway of glandular trichomes produced diterpenoids (tobacco): 1, 0
- L-methionine degradation II: 1, 0
- trehalose degradation I (low osmolarity): 1, 0
- melibiose degradation: 1, 0
- trehalose biosynthesis III: 1, 0
- conversion of succinate to propanoate: 1, 0
- trehalose degradation III: 1, 0
- L-glutamate degradation V (via hydroxyglutarate): 1, 0
- coenzyme M biosynthesis II: 1, 0
- salicylate degradation III: 1, 0
- D-arabinitol degradation II: 1, 0
- methanol oxidation to formaldehyde III: 1, 0
- germacrene biosynthesis: 1, 0
- vancomycin resistance II: 1, 0
- cis-calamenene related sesquiterpenoids biosynthesis: 1, 0
- botrydial biosynthesis: 1, 0
- glucosylglycerate biosynthesis II: 1, 0
- mannosylglycerate biosynthesis II: 1, 0
- divinyl ether biosynthesis I: 1, 0
- ethylene biosynthesis IV (engineered): 1, 0
- sakuranetin biosynthesis: 1, 0
- 8-oxo-(d)GTP detoxification I: 1, 0
- parkeol biosynthesis: 1, 0
- nitrite-dependent anaerobic methane oxidation: 1, 0
- GDP-D-rhamnose biosynthesis: 1, 0
- CMP-N-glycoloylneuraminate biosynthesis: 1, 0
- L-lysine degradation XI (mammalian): 1, 0
- L-tyrosine degradation II: 1, 0
- nitrate reduction VI (assimilatory): 1, 0
- 2-methylcitrate cycle I: 1, 0
- reductive TCA cycle I: 1, 0
- phosphatidylcholine acyl editing: 1, 0
- coniferin metabolism: 1, 0
- coumarin biosynthesis (via 2-coumarate): 1, 0
- phosphatidylcholine biosynthesis VI: 1, 0
- L-selenocysteine biosynthesis I (bacteria): 1, 0
- cellulose and hemicellulose degradation (cellulolosome): 1, 0
- arsenate detoxification II (glutaredoxin): 1, 0
- trehalose biosynthesis V: 1, 0
- anthranilate degradation II (aerobic): 1, 0
- L-arabinose degradation I: 1, 0
- benzenesulfonate degradation: 1, 0
- pyruvate fermentation to butanol I: 1, 0
- D-carnitine degradation II: 1, 0
- glycine betaine degradation I: 1, 0
- GDP-6-deoxy-D-talose biosynthesis: 1, 0
- cis-genanyl-CoA degradation: 1, 0
- D-glucuronate degradation I: 1, 0
- glutaryl-CoA degradation: 1, 0
- L-fucose degradation II: 1, 0
- methylglyoxal degradation V: 1, 0
- L-lyxose degradation: 1, 0
- maltose degradation: 1, 0
- CMP-N-acetylneuraminate biosynthesis II (bacteria): 1, 0
- L-arginine degradation VII (arginase 3 pathway): 1, 0
- limonene degradation IV (anaerobic): 1, 0
- protein citrullination: 1, 0
- amygdalin and prunasin degradation: 1, 0
- 4-amino-2-methyl-5-diphosphomethylpyrimidine biosynthesis: 1, 0
- allantoin degradation IV (anaerobic): 1, 0
- Coenzyme B Biosynthesis: 1, 0
- superpathway of adenosylcobalamin salvage from cobinamide II: 1, 0
- thiocyanate degradation I: 1, 0
- flavin biosynthesis II (archaea): 1, 0
- mevalonate pathway II (archaea): 1, 0
- 3-chlorocatechol degradation II (ortho): 1, 0
- 3,4-dichlorobenzoate degradation: 1, 0
- salicylate degradation II: 1, 0
- gentisate degradation II: 1, 0
- 3-chlorobenzoate degradation III (via gentisate): 1, 0
- jasmonoyl-amino acid conjugates biosynthesis II: 1, 0
- santalene biosynthesis I: 1, 0
- demethylmenaquinol-8 biosynthesis II: 1, 0
- palmitoleate biosynthesis IV (fungi and animals): 1, 0
- hemoglobin degradation: 1, 0
- phosphatidylglycerol degradation: 1, 0
- phaselate biosynthesis: 1, 0
- superpathway of sulfide oxidation (Acidithiobacillus ferrooxidans): 1, 0
- D-myo-inositol (3,4,5,6)-tetrakisphosphate biosynthesis: 1, 0
- ascorbate recycling (cytosolic): 1, 0
- pentaketide chromone biosynthesis: 1, 0
- mono-trans, poly-cis decaprenyl phosphate biosynthesis: 1, 0
- superpathway of menaquinol-6 biosynthesis I: 1, 0
- carrageenan biosynthesis: 1, 0
- yersiniabactin biosynthesis: 1, 0
- L-ascorbate biosynthesis V: 1, 0
- rotenoid biosynthesis II: 1, 0
- benzoate biosynthesis III (CoA-dependent, non-beta-oxidative): 1, 0
- hordatine biosynthesis: 1, 0
- pyridoxal 5'-phosphate biosynthesis II: 1, 0
- diphenylamine degradation: 1, 0
- carbazole degradation: 1, 0
- manganese oxidation II: 1, 0
- polyhydroxydecanoate biosynthesis: 1, 0
- di-myo-inositol phosphate biosynthesis: 1, 0
- resveratrol degradation: 1, 0
- delta-guaiene biosynthesis: 1, 0
- neurosporaxanthin biosynthesis: 1, 0
- assimilatory sulfate reduction III: 1, 0
- mannosylglucosylglycerate biosynthesis II: 1, 0
- L-rhamnose degradation III: 1, 0
- hydrogen production I: 1, 0
- ferulate and sinapate biosynthesis: 1, 0
- 2-aminoethylphosphonate degradation II: 1, 0
- 2-aminoethylphosphonate biosynthesis: 1, 0
- homophytochelatin biosynthesis: 1, 0
- reactive oxygen species degradation: 1, 0
- methylbutenol biosynthesis: 1, 0
- dTDP-alpha-D-mycaminose biosynthesis: 1, 0
- TCA cycle V (2-oxoglutarate:ferredoxin oxidoreductase): 1, 0
- daidzin and daidzein degradation: 1, 0
- NADPH repair (eukaryotes): 1, 0
- the visual cycle II (molluscs): 1, 0
- glycolate degradation II: 1, 0
- volatile cinnamoic ester biosynthesis: 1, 0
- lathyrine biosynthesis: 1, 0
- aloesone biosynthesis I: 1, 0
- mimosine biosynthesis: 1, 0
- caffeine biosynthesis I: 1, 0
- L-methionine degradation I (to L-homocysteine): 1, 0
- pinobanksin biosynthesis: 1, 0
- anthocyanin biosynthesis (delphinidin 3-O-glucoside): 1, 0
- aromatic polyketides biosynthesis: 1, 0
- methanogenesis from methanethiol: 1, 0
- methanogenesis from methylthiopropanoate: 1, 0
- abscisic acid degradation by glucosylation: 1, 0
- L-lysine degradation VII: 1, 0
- hyoscyamine and scopolamine biosynthesis: 1, 0
- methylquercetin biosynthesis: 1, 0
- thio-molybdenum cofactor biosynthesis: 1, 0
- chrysophanol biosynthesis: 1, 0
- calendate biosynthesis: 1, 0
- beta-caryophyllene biosynthesis: 1, 0
- rutin biosynthesis: 1, 0
- betaxanthin biosynthesis (via dopaxanthin): 1, 0
- superpathway of oleoresin turpentine biosynthesis: 1, 0
- selinene biosynthesis: 1, 0
- beta-cubebene biosynthesis: 1, 0
- bergamotene biosynthesis I: 1, 0
- superpathway of betalain biosynthesis: 1, 0
- methyl parathion degradation: 1, 0
- 2-keto-L-gulonate biosynthesis: 1, 0
- L-ascorbate biosynthesis III: 1, 0
- acetate formation from acetyl-CoA (succinate): 1, 0
- penicillin K biosynthesis: 1, 0
- cephamycin C biosynthesis: 1, 0
- clavulanate biosynthesis: 1, 0
- shikonin biosynthesis: 1, 0
- farnesene biosynthesis: 1, 0
- atrazine degradation III: 1, 0
- emodin biosynthesis: 1, 0
- indole-3-acetate inactivation IV: 1, 0
- juglone biosynthesis: 1, 0
- malonate decarboxylase activation: 1, 0
- indole-3-acetate inactivation VII: 1, 0
- all trans undecaprenyl diphosphate biosynthesis: 1, 0
- dodecaprenyl diphosphate biosynthesis: 1, 0
- menaquinol-6 biosynthesis: 1, 0
- rhodoquinone-10 biosynthesis: 1, 0
- rhodoquinone-9 biosynthesis: 1, 0
- tridecaprenyl diphosphate biosynthesis: 1, 0
- gramicidin S biosynthesis: 1, 0
- capsiconiate biosynthesis: 1, 0
- ethanedisulfonate degradation: 1, 0
- methylthiopropanonate degradation II (demethylation): 1, 0
- dimethyl sulfide degradation III (oxidation): 1, 0
- thiazole component of thiamine diphosphate biosynthesis I: 1, 0
- indigo biosynthesis: 1, 0
- guanylyl molybdenum cofactor biosynthesis: 1, 0
- two-component alkanesulfonate monooxygenase: 1, 0
- pyrimidine ribonucleosides salvage III: 1, 0
- ADP-L-glycero-beta-D-manno-heptose biosynthesis: 1, 0
- hydrogen to fumarate electron transfer: 1, 0
- pyruvate to cytochrome bd oxidase electron transfer: 1, 0
- 4-aminobutanoate degradation III: 1, 0
- cytidylyl molybdenum cofactor biosynthesis: 1, 0
- heme b biosynthesis II (anaerobic): 1, 0
- nitrate reduction V (assimilatory): 1, 0
- preQ0 biosynthesis: 1, 0
- NADH repair (prokaryotes): 1, 0
- hydrogen sulfide biosynthesis I: 1, 0
- superpathway of anthocyanin biosynthesis (from cyanidin and cyanidin 3-O-glucoside): 1, 0
- mycothiol oxidation: 1, 0
- VTC2 cycle: 1, 0
- dopamine degradation: 1, 0
- sucrose biosynthesis II: 1, 0
- sucrose degradation IV (sucrose phosphorylase): 1, 0
- trans-3-hydroxy-L-proline degradation: 1, 0
- NAD phosphorylation and dephosphorylation: 1, 0
- D-galactarate degradation I: 1, 0
- UDP-beta-L-rhamnose biosynthesis: 1, 0
- polyisoprenoid biosynthesis (E. coli): 1, 0
- superpathay of heme b biosynthesis from glutamate: 1, 0
- L-aspartate degradation III (anaerobic): 1, 0
- peptidoglycan recycling II: 1, 0
- L-asparagine degradation I: 1, 0
- phenylethylamine degradation I: 1, 0
- L-threonine degradation III (to methylglyoxal): 1, 0
- purine nucleotides degradation II (aerobic): 1, 0
- adenine salvage: 1, 0
- L-asparagine biosynthesis II: 1, 0
- superpathway of L-aspartate and L-asparagine biosynthesis: 1, 0
- pyrimidine nucleobases salvage II: 1, 0
- superpathway of L-cysteine biosynthesis (fungi): 1, 0
- ethanolamine utilization: 1, 0
- ammonia assimilation cycle III: 1, 0
- L-glutamate biosynthesis III: 1, 0
- aspartate superpathway: 1, 0
- NAD salvage pathway II (PNC IV cycle): 1, 0
- pyridoxal 5'-phosphate salvage I: 1, 0
- L-arginine degradation II (AST pathway): 1, 0
- L-threonine degradation V: 1, 0
- allantoin degradation to glyoxylate II: 1, 0
- L-arginine degradation V (arginine deiminase pathway): 1, 0
- pyrimidine deoxyribonucleotides biosynthesis from CTP: 1, 0
- L-alanine degradation II (to D-lactate): 1, 0
- L-alanine degradation IV: 1, 0
- urea degradation II: 1, 0
- L-arginine degradation X (arginine monooxygenase pathway): 1, 0
- indole-3-acetate biosynthesis III (bacteria): 1, 0
- putrescine degradation III: 1, 0
- indole-3-acetate biosynthesis V (bacteria and fungi): 1, 0
- L-histidine degradation I: 1, 0
- nicotinate degradation II: 1, 0
- cyanide detoxification II: 1, 0
- uracil degradation I (reductive): 1, 0
- histamine degradation: 1, 0
- putrescine degradation IV: 1, 0
- thiamine diphosphate biosynthesis II (Bacillus): 1, 0
- 5'-deoxyadenosine degradation I: 1, 0
- Glycosaminoglycan biosynthesis - chondroitin sulfate / dermatan sulfate: 1, 0
- L-cysteine biosynthesis III (from L-homocysteine): 1, 0
- dTDP-N-acetylviosamine biosynthesis: 1, 0
- cis-abienol biosynthesis: 1, 0
- choline degradation III: 1, 0
- biotin biosynthesis II: 1, 0
- arachidonate biosynthesis V (8-detaturase, mammals): 1, 0
- plaunotol biosynthesis: 1, 0
- astaxanthin dirhamnoside biosynthesis: 1, 0
- superpathway of glycol metabolism and degradation: 1, 0
- menaquinol-4 biosynthesis I: 1, 0
- arsenate detoxification II: 1, 0
- anguibactin biosynthesis: 1, 0
- L-galactose degradation: 1, 0
- 12-epi-hapalindole biosynthesis: 1, 0
- dTDP-6-deoxy-alpha-D-allose biosynthesis: 1, 0
- allopregnanolone biosynthesis: 1, 0
- arachidonate biosynthesis II (bacteria): 1, 0
- cyanidin dimalonylglucoside biosynthesis: 1, 0
- echinocandin B degradation: 1, 0
- (4Z,7Z,10Z,13Z,16Z)-docosa-4,7,10,13,16-pentaenoate biosynthesis II (4-desaturase): 1, 0
- proline to cytochrome bo oxidase electron transfer: 1, 0
- phycourobilin biosynthesis: 1, 0
- phosphatidylcholine resynthesis via glycerophosphocholine: 1, 0
- formate to nitrite electron transfer: 1, 0
- O-antigen building blocks biosynthesis (E. coli): 1, 0
- dissimilatory sulfate reduction I (to hydrogen sufide)): 1, 0
- epiberberine biosynthesis: 1, 0
- icosapentaenoate biosynthesis VI (fungi): 1, 0
- 6-hydroxymethyl-dihydropterin diphosphate biosynthesis V (Pyrococcus): 1, 0
- Escherichia coli serotype O:55/Salmonella enterica serotype O:50 O antigen biosynthesis: 1, 0
- sucrose degradation III (sucrose invertase): 1, 0
- pinoresinol degradation: 1, 0
- anaerobic energy metabolism (invertebrates, mitochondrial): 1, 0
- ternatin C3 biosynthesis: 1, 0
- S-methyl-5-thio-alpha-D-ribose 1-phosphate degradation I: 1, 0
- L-methionine biosynthesis IV (archaea): 1, 0
- beta-D-galactosaminyl-(1->3)-N-acetyl-alpha-D-galactosamine biosynthesis: 1, 0
- L-tryptophan degradation II (via pyruvate): 1, 0
- berberine biosynthesis: 1, 0
- abscisic acid degradation to phaseic acid: 1, 0
- polyethylene terephthalate degradation: 1, 0
- baicalein degradation (hydrogen peroxide detoxification): 1, 0
- lycopadiene biosynthesis: 1, 0
- lipoate salvage I: 1, 0
- phosalacine biosynthesis: 1, 0
- L-leucine degradation V (oxidative Stickland reaction): 1, 0
- phosphatidylcholine biosynthesis VII: 1, 0
- okenone biosynthesis: 1, 0
- folate transformations II: 1, 0
- L-Ndelta-acetylornithine biosynthesis: 1, 0
- N-methylanthraniloyl-beta-D-glucopyranose biosynthesis: 1, 0
- cinnamate and 3-hydroxycinnamate degradation to 2-hydroxypentadienoate: 1, 0
- 4-hydroxy-2(1H)-quinolone biosynthesis: 1, 0
- gamma-resorcylate degradation I: 1, 0
- chondroitin biosynthesis: 1, 0
- genistin gentiobioside biosynthesis: 1, 0
- 1-chloro-2-nitrobenzene degradation: 1, 0
- superpathway of phenylethylamine degradation: 1, 0
- streptorubin B biosynthesis: 1, 0
- coenzyme B/coenzyme M regeneration IV (H2-dependent): 1, 0
- superpathway of tetrathionate reduction (Salmonella typhimurium): 1, 0
- fusaric acid biosynthesis: 1, 0
- D-galactose detoxification: 1, 0
- fermentation to 2-methylbutanoate: 1, 0
- propanoyl-CoA degradation II: 1, 0
- glyphosate degradation II: 1, 0
- hyaluronan degradation: 1, 0
- L-lyxonate degradation: 1, 0
- coniferyl alcohol 9-methyl ester biosynthesis: 1, 0
- p-cymene degradation: 1, 0
- apicidin F biosynthesis: 1, 0
- fusaridione A biosynthesis: 1, 0
- 4-aminophenol degradation: 1, 0
- magnoflorine biosynthesis: 1, 0
- nitrifier denitrification: 1, 0
- vernolate biosynthesis III: 1, 0
- D-glucosaminate degradation: 1, 0
- N-acetyl-D-galactosamine degradation: 1, 0
- coenzyme B/coenzyme M regeneration III (coenzyme F420-dependent): 1, 0
- flexixanthin biosynthesis: 1, 0
- Escherichia coli serotype O:7 O antigen biosynthesis: 1, 0
- oligomeric urushiol biosynthesis: 1, 0
- thiosulfate disproportionation II (cytochrome): 1, 0
- pyrimidine deoxyribonucleotides dephosphorylation: 1, 0
- (3S)-diazinane-3-carboxylate biosynthesis: 1, 0
- lipoate biosynthesis and incorporation I: 1, 0
- docosahexaenoate biosynthesis II (bacteria): 1, 0
- 4-aminobutanoate degradation V: 1, 0
- superpathway of NAD biosynthesis in eukaryotes: 1, 0
- archaeosine biosynthesis II: 1, 0
- gamma-linolenate biosynthesis I (plants): 1, 0
- oleate biosynthesis III (cyanobacteria): 1, 0
- coenzyme B/coenzyme M regeneration II (ferredoxin-dependent): 1, 0
- leucodelphinidin biosynthesis: 1, 0
- superpathway of tetrahydrofolate biosynthesis and salvage: 1, 0
- lincomycin A biosynthesis: 1, 0
- diphthamide biosynthesis II (eukaryotes): 1, 0
- 2-amino-3-carboxymuconate semialdehyde degradation to glutaryl-CoA: 1, 0
- Escherichia coli serotype O:111/Salmonella enterica serotype O:35 O antigen biosynthesis: 1, 0
- 5-methoxybenzimidazolyl adenosylcobamide biosynthesis from adenosylcobinamide-GDP: 1, 0
- taurine biosynthesis II: 1, 0
- demethylmenaquinol-6 biosynthesis II: 1, 0
- protein N-glycosylation processing of proteins targeted for retention in cellular organelles (cis-Golgi, yeast): 1, 0
- (4R)-carvone biosynthesis: 1, 0
- nitrate reduction VIIIb (dissimilatory): 1, 0
- docosahexaenoate biosynthesis IV (4-desaturase, mammals): 1, 0
- superpathway of sulfide oxidation (phototrophic sulfur bacteria): 1, 0
- lipoate biosynthesis and incorporation II: 1, 0
- astaxanthin biosynthesis (flowering plants): 1, 0
- phospholipid remodeling (phosphatidate, yeast): 1, 0
- daurichromenate biosynthesis: 1, 0
- NADH to hydrogen peroxide electron transfer: 1, 0
- furcatin degradation: 1, 0
- FeMo cofactor biosynthesis: 1, 0
- tRNA-uridine 2-thiolation (thermophilic bacteria): 1, 0
- pyrrolomycin biosynthesis: 1, 0
- 3-phenylpropanoate and 3-(3-hydroxyphenyl)propanoate degradation to 2-hydroxypentadienoate: 1, 0
- glyphosate degradation I: 1, 0
- 5-(methoxycarbonylmethoxy)uridine biosynthesis: 1, 0
- echinenone and zeaxanthin biosynthesis (Synechocystis): 1, 0
- chitin degradation III (Serratia): 1, 0
- cyclooctatin biosynthesis: 1, 0
- alginate biosynthesis I (algal): 1, 0
- nitrate reduction IX (dissimilatory): 1, 0
- L-pipecolate biosynthesis: 1, 0
- 2,4-dinitroanisole degradation: 1, 0
- fatty acid beta-oxidation (peroxisome, yeast): 1, 0
- UDP-N-acetyl-D-galactosamine biosynthesis I: 1, 0
- sibiromycin biosynthesis: 1, 0
- linoleate biosynthesis II (animals): 1, 0
- starch biosynthesis: 1, 0
- (3E)-4,8-dimethylnona-1,3,7-triene biosynthesis II: 1, 0
- tetracenomycin C biosynthesis: 1, 0
- kaempferol diglycoside biosynthesis (pollen-specific): 1, 0
- D-glucuronate degradation III: 1, 0
- atromentin biosynthesis: 1, 0
- Escherichia coli serotype O:56 O antigen biosynthesis: 1, 0
- D-serine metabolism: 1, 0
- benzoyl-CoA degradation III (anaerobic): 1, 0
- thiazole component of thiamine diphosphate biosynthesis IV: 1, 0
- gamma-linolenate biosynthesis III (cyanobacteria): 1, 0
- 10,13-epoxy-11-methyl-octadecadienoate biosynthesis: 1, 0
- methyl phomopsenoate biosynthesis: 1, 0
- (-)-microperfuranone biosynthesis: 1, 0
- UDP-3-acetamido-2-amino-2,3-dideoxy-alpha-D-glucopyranose biosynthesis: 1, 0
- tRNA splicing II: 1, 0
- 1,2-dichloroethane degradation: 1, 0
- abscisic acid degradation to 7'-hydroxyabscisate: 1, 0
- tricin biosynthesis: 1, 0
- 2-deoxy-D-ribose degradation I: 1, 0
- UDP-yelosamine biosynthesis: 1, 0
- neolinustatin bioactivation: 1, 0
- diazepinomicin biosynthesis: 1, 0
- L-gulonate degradation: 1, 0
- D-mannose degradation I: 1, 0
- thiamine formation from pyrithiamine and oxythiamine (yeast): 1, 0
- stearidonate biosynthesis (cyanobacteria): 1, 0
- cyanophycin metabolism: 1, 0
- peramine biosynthesis: 1, 0
- stachyose biosynthesis: 1, 0
- phosphopantothenate biosynthesis III (archaebacteria): 1, 0
- equisetin biosynthesis: 1, 0
- isorenieratene biosynthesis II (Chlorobiaceae): 1, 0
- icosapentaenoate biosynthesis III (8-desaturase, mammals): 1, 0
- cellulose degradation I (cellulosome): 1, 0
- aclacinomycin biosynthesis: 1, 0
- avenacin A-2 biosynthesis: 1, 0
- alpha-linolenate biosynthesis II (cyanobacteria): 1, 0
- polymyxin A biosynthesis: 1, 0
- N-methylpyrrolidone degradation: 1, 0
- 3,4-dihydroxymandelonitrile beta-D-glucose biosynthesis: 1, 0
- phosphopantothenate biosynthesis I: 1, 0
- heme d1 biosynthesis: 1, 0
- beta-1,4-D-mannosyl-N-acetyl-D-glucosamine degradation: 1, 0
- L-cysteine biosynthesis VII (from S-sulfo-L-cysteine): 1, 0
- folate transformations I: 1, 0
- steviol biosynthesis: 1, 0
- (E,E)-4,8,12-trimethyltrideca-1,3,7,11-tetraene biosynthesis: 1, 0
- arachidonate biosynthesis III (6-desaturase, mammals): 1, 0
- carbon monoxide oxidation to CO2: 1, 0
- superpathway of dimethylsulfoniopropanoate degradation: 1, 0
- indole-3-acetate inactivation III: 1, 0
- clorobiocin biosynthesis: 1, 0
- marneral biosynthesis: 1, 0
- icosapentaenoate biosynthesis IV (bacteria): 1, 0
- (5Z)-dodecenoate biosynthesis II: 1, 0
- L-phenylalanine degradation IV (mammalian, via side chain): 1, 0
- diadinoxanthin and diatoxanthin interconversion: 1, 0
- erythritol degradation II: 1, 0
- L-cysteine biosynthesis VIII (Thermococcus kodakarensis): 1, 0
- chlorotetracycline biosynthesis: 1, 0
- calycosin 7-O-glucoside biosynthesis: 1, 0
- L-arginine degradation XII: 1, 0
- 6-hydroxymethyl-dihydropterin diphosphate biosynthesis III (Chlamydia): 1, 0
- coenzyme B/coenzyme M regeneration V (formate-dependent): 1, 0
- nitrobenzene degradation II: 1, 0
- L-cysteine degradation II: 1, 0
- tRNA-uridine 2-thiolation (cytoplasmic): 1, 0
- linoleate biosynthesis III (cyanobacteria): 1, 0
- alpha-cyclopiazonate detoxification: 1, 0
- vanchrobactin biosynthesis: 1, 0
- ergothioneine biosynthesis II (fungi): 1, 0
- 6-hydroxymethyl-dihydropterin diphosphate biosynthesis IV (Plasmodium): 1, 0
- glycine lipid biosynthesis: 1, 0
- 8-methylmenaquinone biosynthesis: 1, 0
- ulvan degradation: 1, 0
- Heparan sulfate degradation: 1, 0
- demethylmenaquinol-4 biosynthesis: 1, 0
- taxiphyllin bioactivation: 1, 0
- cardiolipin and phosphatidylethanolamine biosynthesis (Xanthomonas): 1, 0
- juniperonate biosynthesis: 1, 0
- superpathway of erythromycin biosynthesis (without sugar biosynthesis): 1, 0

Biomass reaction Biomass Reaction: 0.2 Cofactor Pool + 20 H2O + 20 ATP + 0.05 Lipid + 0.4 Protein biosynthesis + 0.05 DNA replication + 0.15 RNA transcription => 20 ADP + 20 Phosphate + Biomass

Biomass reaction Biomass Reaction: 0.2 Cell Wall polymer + 0.2 Cofactor Pool + 20 H2O + 20 ATP + 0.05 Lipid + 0.4 Protein biosynthesis + 0.05 DNA replication + 0.15 RNA transcription => 20 ADP + 20 Phosphate + Biomass